# Cardiolipin Biosynthesis CL(14:0/16:0/20:3(5Z,8Z,11Z)/20:5(5Z,8Z,11Z,14Z,17Z)) (SMP0082888, PW083906)

Organism: Caenorhabditis elegans
Category: Metabolite Pathway / Metabolic

## Summary
Cardiolipin (CL) is an important component of the inner mitochondrial membrane where it constitutes about 20% of the total lipid composition. It is essential for the optimal function of numerous enzymes that are involved in mitochondrial energy metabolism (Wikipedia). Cardiolipin biosynthesis occurs mainly in the mitochondria, but there also exists an alternative synthesis route for CDP-diacylglycerol that takes place in the endoplasmic reticulum. This second route may supplement this pathway. All membrane-localized enzymes are coloured dark green in the image. First, dihydroxyacetone phosphate (or glycerone phosphate) from glycolysis is used by the cytosolic enzyme glycerol-3-phosphate dehydrogenase [NAD(+)] to synthesize sn-glycerol 3-phosphate. Second, the mitochondrial outer membrane enzyme glycerol-3-phosphate acyltransferase esterifies an acyl-group to the sn-1 position of sn-glycerol 3-phosphate to form 1-acyl-sn-glycerol 3-phosphate (lysophosphatidic acid or LPA). Third, the enzyme 1-acyl-sn-glycerol-3-phosphate acyltransferase converts LPA into phosphatidic acid (PA or 1,2-diacyl-sn-glycerol 3-phosphate) by esterifying an acyl-group to the sn-2 position of the glycerol backbone. PA is then transferred to the inner mitochondrial membrane to continue cardiolipin synthesis. Fourth, magnesium-dependent phosphatidate cytidylyltransferase catalyzes the conversion of PA into CDP-diacylglycerol. Fifth, CDP-diacylglycerol--glycerol-3-phosphate 3-phosphatidyltransferase synthesizes phosphatidylglycerophosphate (PGP). Sixth, phosphatidylglycerophosphatase and protein-tyrosine phosphatase dephosphorylates PGP to form phosphatidylglycerol (PG). Last, cardiolipin synthase catalyzes the synthesis of cardiolipin by transferring a phosphatidyl group from a second CDP-diacylglycerol to PG.

## Reactions
1. NADH + Dihydroxyacetone phosphate + Hydrogen Ion => NAD + Glycerol 3-phosphate; catalysed by Glycerol-3-phosphate dehydrogenase [NAD(+)], cytoplasmic (gpdh-2)
2. Tetradecanoyl-CoA + Glycerol 3-phosphate => Coenzyme A + LPA(14:0/0:0); catalysed by Probable glycerol-3-phosphate acyltransferase, mitochondrial (acl-6)
3. Palmityl-CoA + LPA(14:0/0:0) => Coenzyme A + PA(14:0/16:0); catalysed by Putative 1-acyl-sn-glycerol-3-phosphate acyltransferase acl-1 (acl-1)
4. Transport: PA(14:0/16:0) [Mitochondrial Outer Membrane] => PA(14:0/16:0) [Mitochondrial Inner Membrane]
5. Cytidine triphosphate + PA(14:0/16:0) => CDP-DG(14:0/16:0) + Pyrophosphate; catalysed by Phosphatidate cytidylyltransferase (cdgs-1); EC 2.7.7.41
6. CDP-DG(14:0/16:0) + Glycerol 3-phosphate => PGP(14:0/16:0) + Cytidine monophosphate; catalysed by CDP-diacylglycerol--glycerol-3-phosphate 3-phosphatidyltransferase (pgs-1); EC 2.7.8.5
7. PGP(14:0/16:0) + Water => PG(14:0/16:0) + Phosphate; catalysed by Uncharacterized protein (F13D11.3)
8. CDP-DG(20:3(5Z,8Z,11Z)/20:5(5Z,8Z,11Z,14Z,17Z)) + PG(14:0/16:0) => Cytidine monophosphate + CL(14:0/16:0/20:3(5Z,8Z,11Z)/20:5(5Z,8Z,11Z,14Z,17Z)); catalysed by Probable cardiolipin synthase (CMP-forming) (crls-1)

## Linked pathways
Glycolysis via Dihydroxyacetone phosphate

## Proteins
Probable glycerol-3-phosphate dehydrogenase 2 (gpdh-2, P34517); Probable cardiolipin synthase (CMP-forming) (crls-1, O01916); Uncharacterized protein (F13D11.3, Q19388); CDP-diacylglycerol--glycerol-3-phosphate 3-phosphatidyltransferase (pgs-1, Q9BL79); Phosphatidate cytidylyltransferase (cdgs-1, P53439); Putative 1-acyl-sn-glycerol-3-phosphate acyltransferase acl-1 (acl-1, Q93841); Probable glycerol-3-phosphate acyltransferase, mitochondrial (acl-6, Q22949)

## Metabolites
CDP-DG(14:0/16:0); CDP-DG(20:3(5Z,8Z,11Z)/20:5(5Z,8Z,11Z,14Z,17Z)); CL(14:0/16:0/20:3(5Z,8Z,11Z)/20:5(5Z,8Z,11Z,14Z,17Z)); Coenzyme A; Cytidine monophosphate; Cytidine triphosphate; Dihydroxyacetone phosphate; Glycerol 3-phosphate; Hydrogen Ion; LPA(14:0/0:0); NAD; NADH; PA(14:0/16:0); PG(14:0/16:0); PGP(14:0/16:0); Palmityl-CoA; Phosphate; Pyrophosphate; Tetradecanoyl-CoA; Water

## References
PMID 22409430, PMID 28978773, PMID 26121959, PMID 7906398, PMID 9851916, PMID 24449268